AGORA2 Acinetobacter baumannii Naval 57: Fatty acid oxidation
Organism: Acinetobacter baumannii Naval 57
8 reactions and 10 genes.

- Acetyl-CoA + Butanoyl-CoA <=> 3-Oxohexanoyl-CoA + CoA in the cytosol. acetyl-CoA C-acyltransferase (butanoyl-CoA) (r) (EC 2.3.1.16), encoded by (ACINNAV57_RS17570 or ACINNAV57_RS12740 or ACINNAV57_RS14665 or ACINNAV57_RS19865 or ACINNAV57_RS12695) or (ACINNAV57_RS19420 or ACINNAV57_RS08555 or ACINNAV57_RS12740 or ACINNAV57_RS14665 or ACINNAV57_RS17570 or ACINNAV57_RS12695 or ACINNAV57_RS19865).
- Acetyl-CoA + Hexanoyl-CoA (n-C6:0CoA) <=> 3-Oxooctanoyl-CoA + CoA in the cytosol. acetyl-CoA C-acyltransferase (hexanoyl-CoA) (r) (EC 2.3.1.16), encoded by ACINNAV57_RS12695 or ACINNAV57_RS19865 or ACINNAV57_RS12740 or ACINNAV57_RS14665 or ACINNAV57_RS17570.
- Acetyl-CoA + Octanoyl-CoA (n-C8:0CoA) <=> 3-Oxodecanoyl-CoA + CoA in the cytosol. acetyl-CoA C-acyltransferase (octanoyl-CoA) (r) (EC 2.3.1.16), encoded by ACINNAV57_RS19865 or ACINNAV57_RS12695 or ACINNAV57_RS17570 or ACINNAV57_RS14665 or ACINNAV57_RS12740.
- Acetyl-CoA + Decanoyl-CoA (n-C10:0CoA) <=> 3-Oxododecanoyl-CoA + CoA in the cytosol. acetyl-CoA C-acyltransferase (decanoyl-CoA) (r) (EC 2.3.1.16), encoded by ACINNAV57_RS19865 or ACINNAV57_RS12695 or ACINNAV57_RS17570 or ACINNAV57_RS14665 or ACINNAV57_RS12740.
- Acetyl-CoA + Dodecanoyl-CoA (n-C12:0CoA) <=> 3-Oxotetradecanoyl-CoA + CoA in the cytosol. acetyl-CoA C-acyltransferase (dodecanoyl-CoA) (r) (EC 2.3.1.16), encoded by ACINNAV57_RS17570 or ACINNAV57_RS14665 or ACINNAV57_RS12740 or ACINNAV57_RS19865 or ACINNAV57_RS12695.
- Acetyl-CoA + Tetradecanoyl-CoA (n-C14:0CoA) <=> 3-oxopalmitoyl-CoA(4-) + CoA in the cytosol. acetyl-CoA C-acyltransferase (tetradecanoyl-CoA) (r) (EC 2.3.1.16), encoded by ACINNAV57_RS14665 or ACINNAV57_RS12740 or ACINNAV57_RS17570 or ACINNAV57_RS12695 or ACINNAV57_RS19865.
- acyl carrier protein + Acetyl-CoA <=> Acetyl-ACP + CoA in the cytosol. Acetyl Coenzyme A Acp Transacylase (EC 2.3.1.38), encoded by unknown gene and ACINNAV57_RS21895.
- acyl carrier protein + Malonyl-CoA <=> CoA + Malonyl-[acyl-carrier protein] in the cytosol. Malonyl Coenzyme A-Acp Transacylase (EC 2.3.1.85), encoded by ACINNAV57_RS10890 or ACINNAV57_RS08180.

Genes: ACINNAV57_RS17570, ACINNAV57_RS12740, ACINNAV57_RS14665, ACINNAV57_RS19865, ACINNAV57_RS12695, ACINNAV57_RS19420, ACINNAV57_RS08555, ACINNAV57_RS21895, ACINNAV57_RS10890, ACINNAV57_RS08180